1263018.0 (lanl/friendlyNets): Nicotinate and nicotinamide metabolism
Organism: Firmicutes bacterium CAG:321
3 reactions and 1 gene.
The model file names no subsystems; reactions are grouped by the subsystem or pathway that their identifiers have in BiGG, VMH, KEGG or MetaCyc, so a group may be only a fragment of its pathway.

reaction | equation | compartment | EC | gene rule | PMID
N-Ribosylnicotinamide:orthophosphate ribosyltransferase | N-Ribosylnicotinamide + Phosphate <=> Nicotinamide + H+ + Ribose 1-phosphate | cytosol | 2.4.2.1 | CDE39373.1 | -
Nicotinate D-ribonucleoside:orthophosphate ribosyltransferase | Nicotinate D-ribonucleoside + Phosphate <=> Niacin + H+ + Ribose 1-phosphate | cytosol | 2.4.2.1 | CDE39373.1 | -
ATP:beta-D-ribosylnicotinate 5-phosphotransferase | ATP + Nicotinate D-ribonucleoside => ADP + H+ + Nicotinate ribonucleotide | cytosol | 2.7.1.173, 2.7.1.22 | - | -